KBase model GCF_000008045.1: Riboflavin metabolism
Organism: Rickettsia typhi str. Wilmington
9 reactions.
The model file names no subsystems; reactions are grouped by the subsystem or pathway that their identifiers have in BiGG, VMH, KEGG or MetaCyc, so a group may be only a fragment of its pathway.

- D-Ribulose5-phosphate -> Formate + H+ + 3-4-dihydroxy-2-butanone4-phosphate in the cytosol. D-ribulose 5-phosphate formate-lyase (L-3,4-dihydroxybutan-2-one 4-phosphate-forming) (EC 4.1.99.12), no gene assigned. KEGG R07281.
- 4--1-D-Ribitylamino-5-aminouracil + 3-4-dihydroxy-2-butanone4-phosphate -> 2 H2O + Phosphate + H+ + 6-7-Dimethyl-8--1-D-ribityllumazine in the cytosol. 5-amino-6-(D-ribitylamino)uracil butanedionetransferase (EC 2.5.1.78), no gene assigned. KEGG R04457.
- H+ + 2 6-7-Dimethyl-8--1-D-ribityllumazine -> Riboflavin + 4--1-D-Ribitylamino-5-aminouracil in the cytosol. 6,7-Dimethyl-8-(1-D-ribityl)lumazine:6,7-dimethyl-8-(1-D-ribityl)lumazine 2,3-butanediyltransferase (EC 2.5.1.9), no gene assigned. KEGG R00066.
- ATP + Riboflavin -> ADP + FMN + H+ in the cytosol. ATP:riboflavin 5'-phosphotransferase (EC 2.7.1.26), no gene assigned. KEGG R00549.
- ATP + FMN -> PPi + FAD in the cytosol. ATP:FMN adenylyltransferase (EC 2.7.7.2), no gene assigned. KEGG R00161.
- 3 H2O + GTP -> PPi + Formate + 3 H+ + 2,5-Diamino-6-(5'-phosphoribosylamino)-4-pyrimidineone in the cytosol. GTP 7,8-8,9-dihydrolase (diphosphate-forming) (EC 3.5.4.25), no gene assigned. KEGG R00425.
- H2O + H+ + 2,5-Diamino-6-(5'-phosphoribosylamino)-4-pyrimidineone -> NH3 + 5-Amino-6--5-phosphoribosylaminouracil in the cytosol. 2,5-Diamino-6-hydroxy-4-(5-phosphoribosylamino)-pyrimidine 2-aminohydrolase (EC 3.5.4.26), no gene assigned. KEGG R03459.
- NADPH + H+ + 5-Amino-6--5-phosphoribosylaminouracil -> NADP + 5-Amino-6--5-phosphoribitylaminouracil in the cytosol. 5-amino-6-(5-phosphoribitylamino)uracil:NADP+ 1'-oxidoreductase (EC 1.1.1.193), no gene assigned. KEGG R03458.
- H2O + 5-Amino-6--5-phosphoribitylaminouracil -> Phosphate + 4--1-D-Ribitylamino-5-aminouracil in the cytosol. pyrimidine phosphatase (EC 3.1.3.-, 3.1.3.104), no gene assigned. KEGG R07280.